Biosynthesis of secondary metabolites - Achromobacter seleniivolatilans (part 1 of 3)
KEGG pathway asel01110
Organism: Achromobacter seleniivolatilans (Prokaryotes > Bacteria > Betaproteobacteria > Achromobacter)
Derived from the reference map by orthology, which does not show that the pathway is active here.
Class: Pathway map

Valine/isoleucine biosynthesis, pyruvate => valine / 2-oxobutanoate => isoleucine (module M00019, complete in this genome):
1) Pyruvate <=> (S)-2-Acetolactate. (S)-2-Acetolactate + CO2 <=> 2 Pyruvate (R00226, EC 2.2.1.6). Catalysed by acetolactate synthase I/II/III large subunit: RAS12_07770, RAS12_16350, RAS12_18010, ilvB (RAS12_21435), RAS12_29110, RAS12_29190; acetolactate synthase I/III small subunit: ilvN (RAS12_16345).
2) (S)-2-Acetolactate <=> 3-Hydroxy-3-methyl-2-oxobutanoic acid (R05071, EC 1.1.1.86). Catalysed by ketol-acid reductoisomerase: ilvC (RAS12_16340).
3) 3-Hydroxy-3-methyl-2-oxobutanoic acid <=> (R)-2,3-Dihydroxy-3-methylbutanoate. (R)-2,3-Dihydroxy-3-methylbutanoate + NADP+ <=> 3-Hydroxy-3-methyl-2-oxobutanoic acid + NADPH + H+ (R04440, EC 1.1.1.86). Catalysed by ketol-acid reductoisomerase: ilvC.
  Alternative to steps 2-3: (S)-2-Acetolactate => (R)-2,3-Dihydroxy-3-methylbutanoate. (R)-2,3-Dihydroxy-3-methylbutanoate + NADP+ <=> (S)-2-Acetolactate + NADPH + H+ (R04439, EC 1.1.1.86). Catalysed by ketol-acid reductoisomerase: ilvC.
4) (R)-2,3-Dihydroxy-3-methylbutanoate <=> 3-Methyl-2-oxobutanoic acid. (R)-2,3-Dihydroxy-3-methylbutanoate <=> 3-Methyl-2-oxobutanoic acid + H2O (R04441, EC 4.2.1.9). Catalysed by dihydroxy-acid dehydratase: ilvD (RAS12_18215), ilvD (RAS12_25075).
5) 3-Methyl-2-oxobutanoic acid <=> L-Valine. L-Valine + 2-Oxoglutarate <=> 3-Methyl-2-oxobutanoic acid + L-Glutamate (R01214, EC 2.6.1.42). Catalysed by branched-chain amino acid aminotransferase: RAS12_15500, RAS12_17040.
6) New starting compound: 2-Oxobutanoate <=> (S)-2-Aceto-2-hydroxybutanoate. Pyruvate + 2-Oxobutanoate <=> (S)-2-Aceto-2-hydroxybutanoate + CO2 (R08648, EC 2.2.1.6). Catalysed by acetolactate synthase I/II/III large subunit: RAS12_07770, RAS12_16350, RAS12_18010, ilvB, RAS12_29110, RAS12_29190; acetolactate synthase I/III small subunit: ilvN.
7) (S)-2-Aceto-2-hydroxybutanoate <=> (R)-3-Hydroxy-3-methyl-2-oxopentanoate (R05069, EC 1.1.1.86). Catalysed by ketol-acid reductoisomerase: ilvC.
8) (R)-3-Hydroxy-3-methyl-2-oxopentanoate <=> (R)-2,3-Dihydroxy-3-methylpentanoate. (R)-2,3-Dihydroxy-3-methylpentanoate + NADP+ <=> (R)-3-Hydroxy-3-methyl-2-oxopentanoate + NADPH + H+ (R05068, EC 1.1.1.86). Catalysed by ketol-acid reductoisomerase: ilvC.
9) (R)-2,3-Dihydroxy-3-methylpentanoate <=> (S)-3-Methyl-2-oxopentanoic acid. (R)-2,3-Dihydroxy-3-methylpentanoate <=> (S)-3-Methyl-2-oxopentanoic acid + H2O (R05070, EC 4.2.1.9). Catalysed by dihydroxy-acid dehydratase: ilvD.
10) (S)-3-Methyl-2-oxopentanoic acid <=> L-Isoleucine. L-Isoleucine + 2-Oxoglutarate <=> (S)-3-Methyl-2-oxopentanoic acid + L-Glutamate (R02199, EC 2.6.1.42). Catalysed by branched-chain amino acid aminotransferase: RAS12_15500, RAS12_17040.

Histidine biosynthesis, PRPP => histidine (module M00026, complete in this genome):
1) 5-Phospho-alpha-D-ribose 1-diphosphate <=> 1-(5-Phospho-D-ribosyl)-ATP. 1-(5-Phospho-D-ribosyl)-ATP + Diphosphate <=> ATP + 5-Phospho-alpha-D-ribose 1-diphosphate (R01071, EC 2.4.2.17). Catalysed by ATP phosphoribosyltransferase: hisG (RAS12_20785); ATP phosphoribosyltransferase regulatory subunit: RAS12_12285.
2) 1-(5-Phospho-D-ribosyl)-ATP <=> Phosphoribosyl-AMP. 1-(5-Phospho-D-ribosyl)-ATP + H2O <=> Phosphoribosyl-AMP + Diphosphate (R04035, EC 3.6.1.31). Catalysed by phosphoribosyl-ATP pyrophosphohydrolase: RAS12_20825.
3) Phosphoribosyl-AMP <=> 5-(5-Phospho-D-ribosylaminoformimino)-1-(5-phosphoribosyl)-imidazole-4-carboxamide. Phosphoribosyl-AMP + H2O <=> 5-(5-Phospho-D-ribosylaminoformimino)-1-(5-phosphoribosyl)-imidazole-4-carboxamide (R04037, EC 3.5.4.19). Catalysed by phosphoribosyl-AMP cyclohydrolase: hisI (RAS12_20820).
4) 5-(5-Phospho-D-ribosylaminoformimino)-1-(5-phosphoribosyl)-imidazole-4-carboxamide <=> N-(5'-Phospho-D-1'-ribulosylformimino)-5-amino-1-(5''-phospho-D-ribosyl)-4-imidazolecarboxamide (R04640, EC 5.3.1.16). Catalysed by phosphoribosylformimino-5-aminoimidazole carboxamide ribotide isomerase: hisA (RAS12_20810).
5) N-(5'-Phospho-D-1'-ribulosylformimino)-5-amino-1-(5''-phospho-D-ribosyl)-4-imidazolecarboxamide <=> D-erythro-1-(Imidazol-4-yl)glycerol 3-phosphate. N-(5'-Phospho-D-1'-ribulosylformimino)-5-amino-1-(5''-phospho-D-ribosyl)-4-imidazolecarboxamide + L-Glutamine <=> D-erythro-1-(Imidazol-4-yl)glycerol 3-phosphate + 1-(5'-Phosphoribosyl)-5-amino-4-imidazolecarboxamide + L-Glutamate (R04558, EC 4.3.2.10). Catalysed by imidazole glycerol-phosphate synthase subunit HisF: hisF (RAS12_20815); imidazole glycerol-phosphate synthase subunit HisH: hisH (RAS12_20805).
6) D-erythro-1-(Imidazol-4-yl)glycerol 3-phosphate <=> 3-(Imidazol-4-yl)-2-oxopropyl phosphate. D-erythro-1-(Imidazol-4-yl)glycerol 3-phosphate <=> 3-(Imidazol-4-yl)-2-oxopropyl phosphate + H2O (R03457, EC 4.2.1.19). Catalysed by imidazoleglycerol-phosphate dehydratase: hisB (RAS12_20800).
7) 3-(Imidazol-4-yl)-2-oxopropyl phosphate <=> L-Histidinol phosphate. L-Histidinol phosphate + 2-Oxoglutarate <=> 3-(Imidazol-4-yl)-2-oxopropyl phosphate + L-Glutamate (R03243, EC 2.6.1.9). Catalysed by histidinol-phosphate aminotransferase: hisC (RAS12_12310), hisC (RAS12_14555), hisC (RAS12_20795).
8) L-Histidinol phosphate <=> L-Histidinol. L-Histidinol phosphate + H2O <=> L-Histidinol + Orthophosphate (R03013, EC 3.1.3.15). Catalysed by histidinol-phosphatase: hisN (RAS12_21940).
9) L-Histidinol <=> L-Histidinal. L-Histidinol + NAD+ <=> L-Histidinal + NADH + H+ (R03012, EC 1.1.1.23). Catalysed by histidinol dehydrogenase: hisD (RAS12_20790).
10) L-Histidinal <=> L-Histidine. L-Histidinal + H2O + NAD+ <=> L-Histidine + NADH + H+ (R01163, EC 1.1.1.23). Catalysed by histidinol dehydrogenase: hisD.

Heme biosynthesis, plants and bacteria, glutamate => heme (module M00121, complete in this genome):
1) L-Glutamate <=> L-Glutamyl-tRNA(Glu). tRNA(Glu) + L-Glutamate + ATP <=> L-Glutamyl-tRNA(Glu) + Diphosphate + AMP (R05578, EC 6.1.1.17). Catalysed by glutamyl-tRNA synthetase: gltX (RAS12_18845).
2) L-Glutamyl-tRNA(Glu) <=> (S)-4-Amino-5-oxopentanoate. L-Glutamyl-tRNA(Glu) + NADPH + H+ <=> (S)-4-Amino-5-oxopentanoate + tRNA(Glu) + NADP+ (R04109, EC 1.2.1.70). Catalysed by glutamyl-tRNA reductase: hemA (RAS12_24875).
3) (S)-4-Amino-5-oxopentanoate <=> 5-Aminolevulinate. 5-Aminolevulinate <=> (S)-4-Amino-5-oxopentanoate (R02272, EC 5.4.3.8). Catalysed by glutamate-1-semialdehyde 2,1-aminomutase: hemL (RAS12_19080).
4) 5-Aminolevulinate <=> Porphobilinogen. 2 5-Aminolevulinate <=> Porphobilinogen + 2 H2O (R00036, EC 4.2.1.24). Catalysed by porphobilinogen synthase: hemB (RAS12_22305).
5) Porphobilinogen <=> Hydroxymethylbilane. 4 Porphobilinogen + H2O <=> Hydroxymethylbilane + 4 Ammonia (R00084, EC 2.5.1.61). Catalysed by hydroxymethylbilane synthase: hemC (RAS12_13825).
6) Hydroxymethylbilane <=> Uroporphyrinogen III. Hydroxymethylbilane <=> Uroporphyrinogen III + H2O (R03165, EC 4.2.1.75). Catalysed by uroporphyrinogen-III synthase: RAS12_13820.
7) Uroporphyrinogen III <=> Coproporphyrinogen III. Uroporphyrinogen III <=> Coproporphyrinogen III + 4 CO2 (R03197, EC 4.1.1.37). Catalysed by uroporphyrinogen decarboxylase: hemE (RAS12_19880).
8) Coproporphyrinogen III <=> Protoporphyrinogen IX. Coproporphyrinogen III + Oxygen <=> Protoporphyrinogen IX + 2 CO2 + 2 H2O (R03220, EC 1.3.3.3). Catalysed by coproporphyrinogen III oxidase: hemF (RAS12_12670). Alternatively: Coproporphyrinogen III + 2 S-Adenosyl-L-methionine <=> Protoporphyrinogen IX + 2 CO2 + 2 L-Methionine + 2 5'-Deoxyadenosine (R06895, EC 1.3.98.3). Catalysed by oxygen-independent coproporphyrinogen III oxidase: hemN (RAS12_11525).
9) Protoporphyrinogen IX => Protoporphyrin. Protoporphyrinogen IX + 3 Acceptor <=> Protoporphyrin + 3 Reduced acceptor (R12605, EC 1.3.99.-). Catalysed by protoporphyrinogen IX oxidase: RAS12_02065, RAS12_15010.
10) Protoporphyrin <=> Heme. Protoporphyrin + Fe2+ <=> Heme + 2 H+ (R00310, EC 4.98.1.1). Catalysed by protoporphyrin/coproporphyrin ferrochelatase: hemH (RAS12_16700).

Ubiquinone biosynthesis, prokaryotes, chorismate (+ polyprenyl-PP) => ubiquinol (module M00117, complete in this genome):
1) Chorismate <=> 4-Hydroxybenzoate. 4-Hydroxybenzoate + Pyruvate <=> Chorismate (R01302, EC 4.1.3.40). Catalysed by chorismate lyase: RAS12_09870.
2) 4-Hydroxybenzoate + all-trans-Polyprenyl diphosphate <=> 4-Hydroxy-3-polyprenylbenzoate. all-trans-Polyprenyl diphosphate + 4-Hydroxybenzoate <=> 4-Hydroxy-3-polyprenylbenzoate + Diphosphate (R05000, EC 2.5.1.39). Catalysed by 4-hydroxybenzoate polyprenyltransferase: ubiA (RAS12_22435).
3) 4-Hydroxy-3-polyprenylbenzoate <=> 2-Polyprenylphenol. 2-Polyprenylphenol + CO2 <=> 4-Hydroxy-3-polyprenylbenzoate (R04985, EC 4.1.1.98). Catalysed by 4-hydroxy-3-polyprenylbenzoate decarboxylase: ubiD (RAS12_28730); flavin prenyltransferase: RAS12_24895.
4) 2-Polyprenylphenol <=> 2-Polyprenyl-6-hydroxyphenol. 2-Polyprenylphenol + NADPH + H+ + Oxygen <=> 2-Polyprenyl-6-hydroxyphenol + NADP+ + H2O (R08768, EC 1.14.13.240). Catalysed by 2-polyprenylphenol 6-hydroxylase: RAS12_23825.
5) 2-Polyprenyl-6-hydroxyphenol <=> 2-Polyprenyl-6-methoxyphenol. 2-Polyprenyl-6-hydroxyphenol + S-Adenosyl-L-methionine <=> 2-Polyprenyl-6-methoxyphenol + S-Adenosyl-L-homocysteine (R08769, EC 2.1.1.222). Catalysed by 2-polyprenyl-6-hydroxyphenyl methylase / 3-demethylubiquinone-9 3-methyltransferase: ubiG (RAS12_14580).
6) 2-Polyprenyl-6-methoxyphenol <=> 2-Methoxy-6-all-trans-polyprenyl-1,4-benzoquinol. 2-Polyprenyl-6-methoxyphenol + Oxygen <=> 2-Methoxy-6-all-trans-polyprenyl-1,4-benzoquinol + H2O (R12658, EC 1.14.13.-). Catalysed by 2-octaprenyl-6-methoxyphenol hydroxylase: RAS12_17105.
7) 2-Methoxy-6-all-trans-polyprenyl-1,4-benzoquinol <=> 5-Methoxy-2-methyl-3-(all-trans-polyprenyl)benzene-1,4-diol. S-Adenosyl-L-methionine + 2-Methoxy-6-all-trans-polyprenyl-1,4-benzoquinol <=> S-Adenosyl-L-homocysteine + 5-Methoxy-2-methyl-3-(all-trans-polyprenyl)benzene-1,4-diol (R09737, EC 2.1.1.201). Catalysed by demethylmenaquinone methyltransferase / 2-methoxy-6-polyprenyl-1,4-benzoquinol methylase: ubiE (RAS12_19515).
8) 5-Methoxy-2-methyl-3-(all-trans-polyprenyl)benzene-1,4-diol <=> 3-Demethylubiquinol. 5-Methoxy-2-methyl-3-(all-trans-polyprenyl)benzene-1,4-diol + Reduced acceptor + Oxygen <=> 3-Demethylubiquinol + Acceptor + H2O (R12067, EC 1.14.99.60). Catalysed by 3-demethoxyubiquinol 3-hydroxylase: coq7 (RAS12_26370).
9) 3-Demethylubiquinol <=> Ubiquinol. S-Adenosyl-L-methionine + 3-Demethylubiquinol <=> S-Adenosyl-L-homocysteine + Ubiquinol (R12657, EC 2.1.1.64). Catalysed by 2-polyprenyl-6-hydroxyphenyl methylase / 3-demethylubiquinone-9 3-methyltransferase: ubiG.

Siroheme biosynthesis, glutamyl-tRNA => siroheme (module M00846, complete in this genome):
1) L-Glutamyl-tRNA(Glu) <=> (S)-4-Amino-5-oxopentanoate. Reaction R04109 (hemA), as in step 2 of module M00121.
2) (S)-4-Amino-5-oxopentanoate <=> 5-Aminolevulinate. Reaction R02272 (hemL), as in step 3 of module M00121.
3) 5-Aminolevulinate <=> Porphobilinogen. Reaction R00036 (hemB), as in step 4 of module M00121.
4) Porphobilinogen <=> Hydroxymethylbilane. Reaction R00084 (hemC), as in step 5 of module M00121.
5) Hydroxymethylbilane <=> Uroporphyrinogen III. Reaction R03165 (RAS12_13820), as in step 6 of module M00121.
6) Uroporphyrinogen III <=> Precorrin 2. 2 S-Adenosyl-L-methionine + Uroporphyrinogen III <=> 2 S-Adenosyl-L-homocysteine + Precorrin 2 (R03194, EC 2.1.1.107). Catalysed by uroporphyrin-III C-methyltransferase / precorrin-2 dehydrogenase / sirohydrochlorin ferrochelatase: cysG (RAS12_28705); uroporphyrin-III C-methyltransferase: cobA (RAS12_03675); uroporphyrin-III C-methyltransferase: RAS12_13815.
7) Precorrin 2 <=> Sirohydrochlorin. Precorrin 2 + NAD+ <=> Sirohydrochlorin + NADH + H+ (R03947, EC 1.3.1.76). Catalysed by uroporphyrin-III C-methyltransferase / precorrin-2 dehydrogenase / sirohydrochlorin ferrochelatase: cysG.
8) Sirohydrochlorin <=> Siroheme. Siroheme + 2 H+ <=> Fe2+ + Sirohydrochlorin (R02864, EC 4.99.1.4). Catalysed by uroporphyrin-III C-methyltransferase / precorrin-2 dehydrogenase / sirohydrochlorin ferrochelatase: cysG.

Ubiquinone biosynthesis, O2-independent, prokaryotes, chorismate (+ polyprenyl-PP) => ubiquinol (module M00989, complete in this genome):
1) Chorismate <=> 4-Hydroxybenzoate. Reaction R01302 (RAS12_09870), as in step 1 of module M00117.
2) 4-Hydroxybenzoate + all-trans-Polyprenyl diphosphate <=> 4-Hydroxy-3-polyprenylbenzoate. Reaction R05000 (ubiA), as in step 2 of module M00117.
3) 4-Hydroxy-3-polyprenylbenzoate <=> 2-Polyprenylphenol. Reaction R04985 (ubiD, RAS12_24895), as in step 3 of module M00117.
4) 2-Polyprenylphenol <=> 2-Polyprenyl-6-hydroxyphenol. 2-Polyprenylphenol + Prephenate + Acceptor <=> 2-Polyprenyl-6-hydroxyphenol + Phenylpyruvate + CO2 + Reduced acceptor (R13439, EC 1.97.1.15). Catalysed by 2-(all-trans-polyprenyl)phenol 6-hydroxylase (prephenate) UbiU: RAS12_08670; 2-(all-trans-polyprenyl)phenol 6-hydroxylase (prephenate) UbiV: RAS12_08665.
5) 2-Polyprenyl-6-hydroxyphenol <=> 2-Polyprenyl-6-methoxyphenol. Reaction R08769 (ubiG), as in step 5 of module M00117.
6) 2-Polyprenyl-6-methoxyphenol <=> 2-Methoxy-6-all-trans-polyprenyl-1,4-benzoquinol. 2-Polyprenyl-6-methoxyphenol + Prephenate + Acceptor <=> 2-Methoxy-6-all-trans-polyprenyl-1,4-benzoquinol + Phenylpyruvate + CO2 + Reduced acceptor (R13440, EC 1.97.1.15). Catalysed by 2-(all-trans-polyprenyl)phenol 6-hydroxylase (prephenate) UbiU: RAS12_08670; 2-(all-trans-polyprenyl)phenol 6-hydroxylase (prephenate) UbiV: RAS12_08665.
7) 2-Methoxy-6-all-trans-polyprenyl-1,4-benzoquinol <=> 5-Methoxy-2-methyl-3-(all-trans-polyprenyl)benzene-1,4-diol. Reaction R09737 (ubiE), as in step 7 of module M00117.
8) 5-Methoxy-2-methyl-3-(all-trans-polyprenyl)benzene-1,4-diol <=> 3-Demethylubiquinol. 5-Methoxy-2-methyl-3-(all-trans-polyprenyl)benzene-1,4-diol + Prephenate + Acceptor <=> 3-Demethylubiquinol + Phenylpyruvate + CO2 + Reduced acceptor (R13441, EC 1.97.1.15). Catalysed by 2-(all-trans-polyprenyl)phenol 6-hydroxylase (prephenate) UbiU: RAS12_08670; 2-(all-trans-polyprenyl)phenol 6-hydroxylase (prephenate) UbiV: RAS12_08665.
9) 3-Demethylubiquinol <=> Ubiquinol. Reaction R12657 (ubiG), as in step 9 of module M00117.

Shikimate pathway, phosphoenolpyruvate + erythrose-4P => chorismate (module M00022, complete in this genome):
1) Phosphoenolpyruvate + D-Erythrose 4-phosphate <=> 2-Dehydro-3-deoxy-D-arabino-heptonate 7-phosphate. Phosphoenolpyruvate + D-Erythrose 4-phosphate + H2O <=> 2-Dehydro-3-deoxy-D-arabino-heptonate 7-phosphate + Orthophosphate (R01826, EC 2.5.1.54). Catalysed by 3-deoxy-7-phosphoheptulonate synthase: RAS12_06405, aroG (RAS12_13685).
2) 2-Dehydro-3-deoxy-D-arabino-heptonate 7-phosphate <=> 3-Dehydroquinate. 2-Dehydro-3-deoxy-D-arabino-heptonate 7-phosphate <=> 3-Dehydroquinate + Orthophosphate (R03083, EC 4.2.3.4). Catalysed by 3-dehydroquinate synthase: aroB (RAS12_22350).
3) 3-Dehydroquinate <=> 3-Dehydroshikimate. 3-Dehydroquinate <=> 3-Dehydroshikimate + H2O (R03084, EC 4.2.1.10). Catalysed by 3-dehydroquinate dehydratase II: RAS12_07205, aroQ (RAS12_18960).
4) 3-Dehydroshikimate <=> Shikimate. Shikimate + NADP+ <=> 3-Dehydroshikimate + NADPH + H+ (R02413, EC 1.1.1.25). Catalysed by shikimate dehydrogenase: aroE (RAS12_19020).
5) Shikimate <=> Shikimate 3-phosphate. ATP + Shikimate <=> ADP + Shikimate 3-phosphate (R02412, EC 2.7.1.71). Catalysed by shikimate kinase: RAS12_22345.
6) Shikimate 3-phosphate <=> 5-O-(1-Carboxyvinyl)-3-phosphoshikimate. Phosphoenolpyruvate + Shikimate 3-phosphate <=> Orthophosphate + 5-O-(1-Carboxyvinyl)-3-phosphoshikimate (R03460, EC 2.5.1.19). Catalysed by 3-phosphoshikimate 1-carboxyvinyltransferase: aroA (RAS12_14545).
7) 5-O-(1-Carboxyvinyl)-3-phosphoshikimate <=> Chorismate. 5-O-(1-Carboxyvinyl)-3-phosphoshikimate <=> Chorismate + Orthophosphate (R01714, EC 4.2.3.5). Catalysed by chorismate synthase: aroC (RAS12_11695).

Tryptophan biosynthesis, chorismate => tryptophan (module M00023, complete in this genome):
1) Chorismate <=> Anthranilate. Chorismate + Ammonia <=> Anthranilate + Pyruvate + H2O (R00985, EC 4.1.3.27). Catalysed by anthranilate synthase component I: trpE (RAS12_23800); anthranilate synthase component II: RAS12_23795. Alternatively: Chorismate + L-Glutamine <=> Anthranilate + Pyruvate + L-Glutamate (R00986, EC 4.1.3.27). Catalysed by anthranilate synthase component I: trpE; anthranilate synthase component II: RAS12_23795.
2) Anthranilate <=> N-(5-Phospho-D-ribosyl)anthranilate. N-(5-Phospho-D-ribosyl)anthranilate + Diphosphate <=> Anthranilate + 5-Phospho-alpha-D-ribose 1-diphosphate (R01073, EC 2.4.2.18). Catalysed by anthranilate phosphoribosyltransferase: trpD (RAS12_23790).
3) N-(5-Phospho-D-ribosyl)anthranilate <=> 1-(2-Carboxyphenylamino)-1-deoxy-D-ribulose 5-phosphate (R03509, EC 5.3.1.24). Catalysed by phosphoribosylanthranilate isomerase: RAS12_11610.
4) 1-(2-Carboxyphenylamino)-1-deoxy-D-ribulose 5-phosphate <=> Indoleglycerol phosphate. 1-(2-Carboxyphenylamino)-1-deoxy-D-ribulose 5-phosphate <=> Indoleglycerol phosphate + CO2 + H2O (R03508, EC 4.1.1.48). Catalysed by indole-3-glycerol phosphate synthase: trpC (RAS12_23785).
5) Indoleglycerol phosphate <=> L-Tryptophan. L-Serine + Indoleglycerol phosphate <=> L-Tryptophan + D-Glyceraldehyde 3-phosphate + H2O (R02722, EC 4.2.1.20). Catalysed by tryptophan synthase alpha chain: trpA (RAS12_15400); tryptophan synthase beta chain: trpB (RAS12_15405).

Glyoxylate cycle (module M00012, complete in this genome):
1) Acetyl-CoA + Oxaloacetate <=> Citrate. Citrate + CoA <=> Acetyl-CoA + H2O + Oxaloacetate (R00351, EC 2.3.3.1, 2.3.3.5). Catalysed by citrate synthase: RAS12_14955, RAS12_24920; 2-methylcitrate synthase: prpC (RAS12_15000).
2) Citrate <=> cis-Aconitate. Citrate <=> cis-Aconitate + H2O (R01325, EC 4.2.1.3). Catalysed by aconitate hydratase 2 / 2-methylisocitrate dehydratase: acnB (RAS12_01575); aconitate hydratase A / 2-methylisocitrate dehydratase: acnA (RAS12_01520), acnA (RAS12_27830).
3) cis-Aconitate <=> Isocitrate. Isocitrate <=> cis-Aconitate + H2O (R01900, EC 4.2.1.3). Catalysed by aconitate hydratase 2 / 2-methylisocitrate dehydratase: acnB; aconitate hydratase A / 2-methylisocitrate dehydratase: acnA.
4) Isocitrate <=> Glyoxylate. Isocitrate <=> Succinate + Glyoxylate (R00479, EC 4.1.3.1). Catalysed by isocitrate/methylisocitrate lyase: aceA (RAS12_01840).
5) Acetyl-CoA + Glyoxylate <=> (S)-Malate. (S)-Malate + CoA <=> Acetyl-CoA + H2O + Glyoxylate (R00472, EC 2.3.3.9). Catalysed by malate synthase: RAS12_22410.
6) (S)-Malate <=> Oxaloacetate. (S)-Malate + NAD+ <=> Oxaloacetate + NADH + H+ (R00342, EC 1.1.1.37). Catalysed by malate dehydrogenase: RAS12_14990.

Threonine biosynthesis, aspartate => homoserine => threonine (module M00018, complete in this genome):
1) L-Aspartate <=> 4-Phospho-L-aspartate. ATP + L-Aspartate <=> ADP + 4-Phospho-L-aspartate (R00480, EC 2.7.2.4). Catalysed by aspartate kinase: RAS12_00990.
2) 4-Phospho-L-aspartate <=> L-Aspartate 4-semialdehyde. L-Aspartate 4-semialdehyde + Orthophosphate + NADP+ <=> 4-Phospho-L-aspartate + NADPH + H+ (R02291, EC 1.2.1.11). Catalysed by aspartate-semialdehyde dehydrogenase: asd (RAS12_11630).
3) L-Aspartate 4-semialdehyde <=> L-Homoserine. L-Homoserine + NAD+ <=> L-Aspartate 4-semialdehyde + NADH + H+ (R01773, EC 1.1.1.3). Catalysed by homoserine dehydrogenase: RAS12_13725. Alternatively: L-Homoserine + NADP+ <=> L-Aspartate 4-semialdehyde + NADPH + H+ (R01775, EC 1.1.1.3). Catalysed by homoserine dehydrogenase: RAS12_13725.
4) L-Homoserine <=> O-Phospho-L-homoserine. ATP + L-Homoserine <=> ADP + O-Phospho-L-homoserine (R01771, EC 2.7.1.39). Catalysed by homoserine kinase type II: RAS12_11745.
5) O-Phospho-L-homoserine <=> L-Threonine. O-Phospho-L-homoserine + H2O <=> L-Threonine + Orthophosphate (R01466, EC 4.2.3.1). Catalysed by threonine synthase: thrC (RAS12_13720).

Leucine biosynthesis, 2-oxoisovalerate => 2-oxoisocaproate (module M00432, complete in this genome):
1) 3-Methyl-2-oxobutanoic acid + Acetyl-CoA <=> alpha-Isopropylmalate. alpha-Isopropylmalate + CoA <=> Acetyl-CoA + 3-Methyl-2-oxobutanoic acid + H2O (R01213, EC 2.3.3.13). Catalysed by 2-isopropylmalate synthase: leuA (RAS12_21070).
2) alpha-Isopropylmalate <=> (2R,3S)-3-Isopropylmalate. alpha-Isopropylmalate <=> 2-Isopropylmaleate + H2O (R03968, EC 4.2.1.33). Catalysed by 3-isopropylmalate/(R)-2-methylmalate dehydratase large subunit: leuC (RAS12_22855); 3-isopropylmalate/(R)-2-methylmalate dehydratase small subunit: leuD (RAS12_22860). Then: (2R,3S)-3-Isopropylmalate <=> 2-Isopropylmaleate + H2O (R04001, EC 4.2.1.33). Catalysed by 3-isopropylmalate/(R)-2-methylmalate dehydratase large subunit: leuC; 3-isopropylmalate/(R)-2-methylmalate dehydratase small subunit: leuD.
3) (2R,3S)-3-Isopropylmalate => 4-Methyl-2-oxopentanoate. (2R,3S)-3-Isopropylmalate + NAD+ <=> (2S)-2-Isopropyl-3-oxosuccinate + NADH + H+ (R04426, EC 1.1.1.85). Catalysed by 3-isopropylmalate dehydrogenase: leuB (RAS12_11635). Then: 4-Methyl-2-oxopentanoate + CO2 <=> (2S)-2-Isopropyl-3-oxosuccinate (R01652). Non-enzymatic.

dTDP-L-Rha biosynthesis, Glc-1P => dTDP-L-Rha (module M00793, complete in this genome):
1) D-Glucose 1-phosphate <=> dTDP-glucose. dTTP + D-Glucose 1-phosphate <=> Diphosphate + dTDP-glucose (R02328, EC 2.7.7.24). Catalysed by glucose-1-phosphate thymidylyltransferase: rfbA (RAS12_22695).
2) dTDP-glucose <=> dTDP-4-oxo-6-deoxy-D-glucose. dTDP-glucose <=> dTDP-4-oxo-6-deoxy-D-glucose + H2O (R06513, EC 4.2.1.46). Catalysed by dTDP-glucose 4,6-dehydratase: rfbB (RAS12_22705).
3) dTDP-4-oxo-6-deoxy-D-glucose <=> dTDP-4-dehydro-beta-L-rhamnose (R06514, EC 5.1.3.13). Catalysed by dTDP-4-dehydrorhamnose 3,5-epimerase: rfbC (RAS12_22690).
4) dTDP-4-dehydro-beta-L-rhamnose <=> dTDP-L-rhamnose. dTDP-L-rhamnose + NADP+ <=> dTDP-4-dehydro-beta-L-rhamnose + NADPH + H+ (R02777, EC 1.1.1.133). Catalysed by dTDP-4-dehydrorhamnose reductase: rfbD (RAS12_11515), RAS12_22560, rfbD (RAS12_22700).

Phenylalanine biosynthesis, chorismate => phenylpyruvate => phenylalanine (module M00024, complete in this genome):
1) Chorismate <=> Prephenate (R01715, EC 5.4.99.5). Catalysed by chorismate mutase / prephenate dehydratase: pheA (RAS12_14560).
2) Prephenate <=> Phenylpyruvate. Prephenate <=> Phenylpyruvate + H2O + CO2 (R01373, EC 4.2.1.51). Catalysed by chorismate mutase / prephenate dehydratase: pheA.
3) Phenylpyruvate <=> L-Phenylalanine. L-Phenylalanine + 2-Oxoglutarate <=> Phenylpyruvate + L-Glutamate (R00694, EC 2.6.1.1, 2.6.1.57, 2.6.1.9). Catalysed by aspartate aminotransferase: RAS12_05220, RAS12_07935, RAS12_08385; histidinol-phosphate aminotransferase: hisC; aromatic-amino-acid transaminase: RAS12_00320, RAS12_03315.

Riboflavin biosynthesis, plants and bacteria, GTP => riboflavin/FMN/FAD (module M00125, partly present):
1) GTP <=> 2,5-Diamino-6-(5-phospho-D-ribosylamino)pyrimidin-4(3H)-one. GTP + 4 H2O <=> Formate + 2,5-Diamino-6-(5-phospho-D-ribosylamino)pyrimidin-4(3H)-one + 2 Orthophosphate (R00425, EC 3.5.4.25). Catalysed by 3,4-dihydroxy 2-butanone 4-phosphate synthase / GTP cyclohydrolase II: ribBA (RAS12_26655).
2) 2,5-Diamino-6-(5-phospho-D-ribosylamino)pyrimidin-4(3H)-one <=> 5-Amino-6-(5'-phosphoribosylamino)uracil. 2,5-Diamino-6-(5-phospho-D-ribosylamino)pyrimidin-4(3H)-one + H2O <=> 5-Amino-6-(5'-phosphoribosylamino)uracil + Ammonia (R03459, EC 3.5.4.26). Catalysed by diaminohydroxyphosphoribosylaminopyrimidine deaminase / 5-amino-6-(5-phosphoribosylamino)uracil reductase: ribD (RAS12_18690).
3) 5-Amino-6-(5'-phosphoribosylamino)uracil <=> 5-Amino-6-(5'-phospho-D-ribitylamino)uracil. 5-Amino-6-(5'-phospho-D-ribitylamino)uracil + NADP+ <=> 5-Amino-6-(5'-phosphoribosylamino)uracil + NADPH + H+ (R03458, EC 1.1.1.193). Catalysed by diaminohydroxyphosphoribosylaminopyrimidine deaminase / 5-amino-6-(5-phosphoribosylamino)uracil reductase: ribD.
4) 5-Amino-6-(5'-phospho-D-ribitylamino)uracil <=> 5-Amino-6-(1-D-ribitylamino)uracil. Reaction R07280. No gene is listed for this step.
5) New starting compound: D-Ribulose 5-phosphate <=> L-3,4-Dihydroxybutan-2-one 4-phosphate. D-Ribulose 5-phosphate <=> L-3,4-Dihydroxybutan-2-one 4-phosphate + Formate (R07281, EC 4.1.99.12). Catalysed by 3,4-dihydroxy 2-butanone 4-phosphate synthase: ribB (RAS12_21455); 3,4-dihydroxy 2-butanone 4-phosphate synthase / GTP cyclohydrolase II: ribBA.
6) 5-Amino-6-(1-D-ribitylamino)uracil + L-3,4-Dihydroxybutan-2-one 4-phosphate <=> 6,7-Dimethyl-8-(D-ribityl)lumazine. 5-Amino-6-(1-D-ribitylamino)uracil + L-3,4-Dihydroxybutan-2-one 4-phosphate <=> 6,7-Dimethyl-8-(D-ribityl)lumazine + 2 H2O + Orthophosphate (R04457, EC 2.5.1.78). Catalysed by 6,7-dimethyl-8-ribityllumazine synthase: ribH (RAS12_26660).
7) 6,7-Dimethyl-8-(D-ribityl)lumazine <=> Riboflavin. 2 6,7-Dimethyl-8-(D-ribityl)lumazine <=> Riboflavin + 5-Amino-6-(1-D-ribitylamino)uracil (R00066, EC 2.5.1.9). Catalysed by riboflavin synthase: RAS12_10160.
8) Riboflavin <=> FMN. ATP + Riboflavin <=> ADP + FMN (R00549, EC 2.7.1.26). Catalysed by riboflavin kinase / FMN adenylyltransferase: RAS12_03010.
9) FMN <=> FAD. ATP + FMN <=> Diphosphate + FAD (R00161, EC 2.7.7.2). Catalysed by riboflavin kinase / FMN adenylyltransferase: RAS12_03010.

C5 isoprenoid biosynthesis, non-mevalonate pathway (module M00096, partly present):
1) D-Glyceraldehyde 3-phosphate + Pyruvate <=> 1-Deoxy-D-xylulose 5-phosphate. Pyruvate + D-Glyceraldehyde 3-phosphate <=> 1-Deoxy-D-xylulose 5-phosphate + CO2 (R05636, EC 2.2.1.7). Catalysed by 1-deoxy-D-xylulose-5-phosphate synthase: dxs (RAS12_14050).
2) 1-Deoxy-D-xylulose 5-phosphate <=> 2-C-Methyl-D-erythritol 4-phosphate. 2-C-Methyl-D-erythritol 4-phosphate + NADP+ <=> 1-Deoxy-D-xylulose 5-phosphate + NADPH + H+ (R05688, EC 1.1.1.267). Catalysed by 1-deoxy-D-xylulose-5-phosphate reductoisomerase: RAS12_09375.
3) 2-C-Methyl-D-erythritol 4-phosphate <=> 4-(Cytidine 5'-diphospho)-2-C-methyl-D-erythritol. 2-C-Methyl-D-erythritol 4-phosphate + CTP <=> 4-(Cytidine 5'-diphospho)-2-C-methyl-D-erythritol + Diphosphate (R05633, EC 2.7.7.60). Catalysed by 2-C-methyl-D-erythritol 4-phosphate cytidylyltransferase: ispD (RAS12_15630).
4) 4-(Cytidine 5'-diphospho)-2-C-methyl-D-erythritol <=> 2-Phospho-4-(cytidine 5'-diphospho)-2-C-methyl-D-erythritol. 4-(Cytidine 5'-diphospho)-2-C-methyl-D-erythritol + ATP <=> 2-Phospho-4-(cytidine 5'-diphospho)-2-C-methyl-D-erythritol + ADP (R05634, EC 2.7.1.148). Catalysed by 4-diphosphocytidyl-2-C-methyl-D-erythritol kinase: ispE (RAS12_26535).
5) 2-Phospho-4-(cytidine 5'-diphospho)-2-C-methyl-D-erythritol <=> 2-C-Methyl-D-erythritol 2,4-cyclodiphosphate. 2-Phospho-4-(cytidine 5'-diphospho)-2-C-methyl-D-erythritol <=> 2-C-Methyl-D-erythritol 2,4-cyclodiphosphate + CMP (R05637, EC 4.6.1.12). Catalysed by 2-C-methyl-D-erythritol 2,4-cyclodiphosphate synthase: ispF (RAS12_15625).
6) 2-C-Methyl-D-erythritol 2,4-cyclodiphosphate <=> 1-Hydroxy-2-methyl-2-butenyl 4-diphosphate. 2-C-Methyl-D-erythritol 2,4-cyclodiphosphate + 2 Reduced ferredoxin <=> 1-Hydroxy-2-methyl-2-butenyl 4-diphosphate + H2O + 2 Oxidized ferredoxin (R08689, EC 1.17.7.1). Catalysed by (E)-4-hydroxy-3-methylbut-2-enyl-diphosphate synthase: ispG (RAS12_12335). Alternatively: 1-Hydroxy-2-methyl-2-butenyl 4-diphosphate + H2O + Oxidized flavodoxin <=> 2-C-Methyl-D-erythritol 2,4-cyclodiphosphate + Reduced flavodoxin (R10859, EC 1.17.7.3). Catalysed by (E)-4-hydroxy-3-methylbut-2-enyl-diphosphate synthase: ispG.
